One subsystem of 2702.461 (emmamglass/bacterialvaginosis_interactions), a genome-scale metabolic model of Gardnerella vaginalis: 10 reactions and 6 genes.
The model file names no subsystems; reactions are grouped by the subsystem or pathway that their identifiers have in BiGG, VMH, KEGG or MetaCyc, so a group may be only a fragment of its pathway.
The model names genes by KEGG entries, such as gva:HMPREF0424_1194. These are probably homologs, not this organism's own genes.

1. CoA:apo-[acyl-carrier-protein] pantetheinephosphotransferase, EC 2.7.8.-, 2.7.8.7
   apo-ACP + CoA <=> Adenosine 3-5-bisphosphate + ACP  (cytosol)
   Genes: gva:HMPREF0424_1194

2. Acetolactate Synthase, EC 2.2.1.6
   2 Pyruvate + H+ => ALCTT + CO2  (cytosol)
   Genes: gva:HMPREF0424_1043

3. ATP:pantothenate 4'-phosphotransferase, EC 2.7.1.33, 2.7.1.34
   Pantetheine + ATP <=> Phosphopantetheine + ADP + H+  (cytosol)
   Genes: gva:HMPREF0424_1063

4. Pantetheine-Phosphate Adenylyltransferase, EC 2.7.7.3
   Phosphopantetheine + ATP => Dephospho-CoA + PPi  (cytosol)
   Genes: gva:HMPREF0424_0332

5. Dephospho-Coa Kinase, EC 2.7.1.24
   ATP + Dephospho-CoA => ADP + CoA + H+  (cytosol)
   Genes: gva:HMPREF0424_0605

6. ATP:pantothenate 4'-phosphotransferase, EC 2.7.1.33
   N-Pantothenoylcysteine + ATP <=> (R)-4'-Phosphopantothenoyl-L-cysteine + ADP + H+  (cytosol)
   Genes: gva:HMPREF0424_1063

7. (R)-pantetheine amidohydrolase, EC 3.5.1.92
   H2O + Pantetheine <=> PAN + Cysteamine  (cytosol)

8. ATP:pantothenate 4'-phosphotransferase, EC 2.7.1.33
   PAN + ATP <=> 4-phosphopantothenate + ADP + H+  (cytosol)
   Genes: gva:HMPREF0424_1063

9. Pantothenate amidohydrolase, EC 3.5.1.22
   H2O + PAN <=> beta-Alanine + Pantoate  (cytosol)

10. (R)-Pantoate:NADP+ 2-oxidoreductase, EC 1.1.1.169
   Pantoate + NADP <=> 2-Dehydropantoate + NADPH + H+  (cytosol)
   Genes: gva:HMPREF0424_1333

Subsystem: Pantothenate and CoA biosynthesis